One subsystem of SRR9220659.asm1 (Gibbons-Lab/2021_microbiome_course_data), a genome-scale metabolic model of an organism or community that the file does not name: 8 reactions and 2 genes.
The model file names no subsystems; reactions are grouped by the subsystem or pathway that their identifiers have in BiGG, VMH, KEGG or MetaCyc, so a group may be only a fragment of its pathway.

- H2O + NADH -> (R)-NADHX in the cytosol. NADH hydratase, encoded by k141_193_167 (can also be spontaneous).
- Adenosine 5'-(3-{5-[(2S)-5-carbamoyl-2-hydroxy-3,4-dihydropyridin-1-yl]-5-deoxy-?-D-ribofuranosyl} dihydrogen diphosphate) <-> (R)-NADHX in the cytosol. NADHX epimerase, encoded by k141_133_155.
- H2O + NADH -> Adenosine 5'-(3-{5-[(2S)-5-carbamoyl-2-hydroxy-3,4-dihydropyridin-1-yl]-5-deoxy-?-D-ribofuranosyl} dihydrogen diphosphate) in the cytosol. NADH hydratase, encoded by k141_193_167 (can also be spontaneous).
- ADP + Adenosine 5'-(3-{5-[(2S)-5-carbamoyl-2-hydroxy-3,4-dihydropyridin-1-yl]-5-deoxy-?-D-ribofuranosyl} dihydrogen diphosphate) -> AMP + H+ + NADH + Phosphate in the cytosol. NADHX dehydratase, encoded by k141_133_155.
- H2O + NADPH -> (R)-NADPHX in the cytosol. NADPH hydratase, encoded by k141_193_167 (can also be spontaneous).
- (R)-NADPHX <-> (S)-NADPHX in the cytosol. NADPHX epimerase, encoded by k141_133_155.
- ADP + (S)-NADPHX -> AMP + H+ + NADPH + Phosphate in the cytosol. NADPHX dehydratase, encoded by k141_133_155.
- H2O + NADPH -> (S)-NADPHX in the cytosol. NADPH hydratase, encoded by k141_193_167 (can also be spontaneous).

Genes: k141_193_167, k141_133_155

Subsystem: Metabolite Repair